GCA_002925905.1 (dienerlab/2026_strain_course): purine nucleobases degradation I (anaerobic)
Organism: an organism or community that the file does not name
6 reactions and 10 genes.

1. ATP:acetate phosphotransferase (rxn00225_c0), EC 2.7.2.1
   ATP + Acetate <=> ADP + Acetylphosphate  (cytosol)
   Genes: PRDB01000002_1_392 or PRDB01000009_1_80 or PRDB01000014_1_147 or PRDB01000014_1_148 or PRDB01000015_1_143

2. ATP:propanoate phosphotransferase (rxn00985_c0), EC 2.7.2.15, 2.7.2.1
   ATP + Propionate <=> ADP + Propionyl phosphate  (cytosol)
   Genes: PRDB01000002_1_392 or PRDB01000009_1_80 or PRDB01000014_1_147 or PRDB01000014_1_148 or PRDB01000015_1_143

3. 5,10-Methenyltetrahydrofolate 5-hydrolase(decyclizing) (rxn01211_c0), EC 3.5.4.9
   H2O + 5-10-Methenyltetrahydrofolate <=> H+ + 10-Formyltetrahydrofolate  (cytosol)
   Genes: PRDB01000010_1_186

4. 10-Formyltetrahydrofolate amidohydrolase (rxn00691_c0), EC 3.5.1.10
   H2O + 10-Formyltetrahydrofolate => H+ + Formate + Tetrahydrofolate  (cytosol)
   Genes: PRDB01000002_1_230

5. Formate:NAD+ oxidoreductase (rxn00371_c0), EC 1.17.1.9
   NAD + Formate => CO2 + NADH  (cytosol)
   Genes: PRDB01000001_1_287 or PRDB01000007_1_129

6. Guanine aminohydrolase (rxn01225_c0), EC 3.5.4.3
   H2O + H+ + Guanine => NH3 + XAN  (cytosol)
   Genes: PRDB01000011_1_225